One subsystem of 446660.0 (lanl/friendlyNets), a genome-scale metabolic model of Adlercreutzia equolifaciens: 5 reactions and 3 genes.
The model file names no subsystems; reactions are grouped by the subsystem or pathway that their identifiers have in BiGG, VMH, KEGG or MetaCyc, so a group may be only a fragment of its pathway.

1. 3-oxo-glutaryl-[acp] methyl ester synthase
   Malonyl-acp-methyl-ester + Malonyl-acyl-carrierprotein- ⇌ CO2 + ACP + 3-Ketoglutaryl-ACP-methyl-ester  (cytosol)
   Genes: WP_270358196.1

2. 3-oxo-glutaryl-[acp] methyl ester reductase, EC 1.1.1.100
   3-Ketoglutaryl-ACP-methyl-ester + NADPH + H+ ⇌ 3-Hydroxyglutaryl-ACP-methyl-ester + NADP  (cytosol)
   Genes: WP_022739301.1

3. RXN-11477, EC 4.2.1.59
   3-Hydroxyglutaryl-ACP-methyl-ester → Enoylglutaryl-ACP-methyl-esters + H2O  (cytosol)
   Genes: WP_223900573.1

4. 3-oxo-pimeloyl-[acp] methyl ester reductase, EC 1.1.1.100
   3-Ketopimeloyl-ACP-methyl-esters + NADPH + H+ ⇌ NADP + 3-hydroxypimeloyl-ACP-methyl-esters  (cytosol)
   Genes: WP_022739301.1

5. RXN-11481, EC 4.2.1.59
   3-hydroxypimeloyl-ACP-methyl-esters → Enoylpimeloyl-ACP-methyl-esters + H2O  (cytosol)
   Genes: WP_223900573.1

Genes: WP_022739301.1, WP_223900573.1, WP_270358196.1

Subsystem: biotin biosynthesis I